Organism: Mus musculus
Category: Metabolic

Description:
A triglyceride (TG, triacylglycerol, TAG, or triacylglyceride) is an ester derived from glycerol and three fatty acids. Triglycerides are the main constituents of body fat in humans and other animals, as well as vegetable fat. They are also present in the blood to enable the bidirectional transference of adipose fat and blood glucose from the liver, and are a major component of human skin oils (Wikipedia). De novo biosynthesis of triglycerides is also known as the phosphatidic acid pathway, and it is mainly associated with the liver and adipose tissue. All membrane-localized enzymes are coloured dark green in the image. First, dihydroxyacetone phosphate (or glycerone phosphate) from glycolysis is used by the cytosolic enzyme glycerol-3-phosphate dehydrogenase [NAD(+)] to synthesize sn-glycerol 3-phosphate. Second, the mitochondrial outer membrane enzyme glycerol-3-phosphate acyltransferase esterifies an acyl-group to the sn-1 position of sn-glycerol 3-phosphate to form 1-acyl-sn-glycerol 3-phosphate (lysophosphatidic acid or LPA). The next three steps are localized to the endoplasmic reticulum membrane. The enzyme 1-acyl-sn-glycerol-3-phosphate acyltransferase converts LPA into phosphatidic acid (1,2-diacyl-sn-glycerol 3-phosphate) by esterifying an acyl-group to the sn-2 position of the glycerol backbone. Next, magnesium-dependent phosphatidate phosphatase catalyzes the conversion of phosphatidic acid into diacylglycerol. Last, the enzyme diacylglycerol O-acyltransferase synthesizes triacylglycerol from diacylglycerol and a fatty acyl-CoA.

Proteins:
Diacylglycerol O-acyltransferase 1 (Dgat1, Q9Z2A7); Glycerol-3-phosphate acyltransferase 1, mitochondrial (Gpam, Q61586); Phosphatidate phosphatase LPIN1 (Lpin1, Q91ZP3); 1-acyl-sn-glycerol-3-phosphate acyltransferase beta (Agpat2, Q8K3K7); Glycerol-3-phosphate dehydrogenase [NAD(+)], cytoplasmic (Gpd1, P13707)

Metabolites:
Adrenoyl-CoA; Coenzyme A; DG(14:0/22:4(7Z,10Z,13Z,16Z)/0:0); Dihydroxyacetone phosphate; Glycerol 3-phosphate; Hydrogen Ion; LPA(14:0/0:0); NAD; NADH; PA(14:0/22:4(7Z,10Z,13Z,16Z)); Phosphate; TG(14:0/22:4(7Z,10Z,13Z,16Z)/24:0); Tetracosanoyl-CoA; Tetradecanoyl-CoA; Water

Reactions and transport:
1. NADH + Dihydroxyacetone phosphate + Hydrogen Ion => NAD + Glycerol 3-phosphate; enzyme: Glycerol-3-phosphate dehydrogenase [NAD(+)], cytoplasmic (Gpd1)
2. Tetradecanoyl-CoA + Glycerol 3-phosphate => Coenzyme A + LPA(14:0/0:0); enzyme: Glycerol-3-phosphate acyltransferase 1, mitochondrial (Gpam)
3. Transport: LPA(14:0/0:0) [Mitochondrial Outer Membrane] => LPA(14:0/0:0) [Endoplasmic Reticulum Membrane]
4. LPA(14:0/0:0) + Adrenoyl-CoA => Coenzyme A + PA(14:0/22:4(7Z,10Z,13Z,16Z)); enzyme: 1-acyl-sn-glycerol-3-phosphate acyltransferase beta (Agpat2)
5. Water + PA(14:0/22:4(7Z,10Z,13Z,16Z)) => DG(14:0/22:4(7Z,10Z,13Z,16Z)/0:0) + Phosphate; enzyme: Phosphatidate phosphatase LPIN1 (Lpin1)
6. Tetracosanoyl-CoA + DG(14:0/22:4(7Z,10Z,13Z,16Z)/0:0) => Coenzyme A + TG(14:0/22:4(7Z,10Z,13Z,16Z)/24:0); enzyme: Diacylglycerol O-acyltransferase 1 (Dgat1)

Linked pathways:
Glycolysis via Dihydroxyacetone phosphate

Pathway: De Novo Triacylglycerol Biosynthesis TG(14:0/22:4(7Z,10Z,13Z,16Z)/24:0) (SMP0064320, PW065330)